# Ubiquinone and other terpenoid-quinone biosynthesis - Helicobacter pylori F57
KEGG pathway hex00130
Organism: Helicobacter pylori F57 (Prokaryotes > Bacteria > Campylobacterota > Helicobacter)
Derived from the reference map by orthology, which does not show that the pathway is active here.
Class: Metabolism > Metabolism of cofactors and vitamins

[Menaquinone biosynthesis, modified futalosine pathway (module M00931, complete in this genome)]
(1) Chorismate => 3-[(1-Carboxyvinyl)oxy]benzoate. Chorismate <=> 3-[(1-Carboxyvinyl)oxy]benzoate + H2O (R10666, EC 4.2.1.151). Catalysed by chorismate dehydratase: HPF57_0800.
(2) 3-[(1-Carboxyvinyl)oxy]benzoate => 6-Amino-6-deoxyfutalosine. S-Adenosyl-L-methionine + 3-[(1-Carboxyvinyl)oxy]benzoate + H2O <=> 6-Amino-6-deoxyfutalosine + L-Methionine + HCO3- (R10667, EC 2.5.1.120). Catalysed by aminodeoxyfutalosine synthase: HPF57_0677.
(3) 6-Amino-6-deoxyfutalosine => Dehypoxanthine futalosine. 6-Amino-6-deoxyfutalosine + H2O <=> Dehypoxanthine futalosine + Adenine (R10668, EC 3.2.2.30). Catalysed by adenosylhomocysteine/aminodeoxyfutalosine nucleosidase: HPF57_0146.
(4) Dehypoxanthine futalosine => Cyclic dehypoxanthine futalosine. Dehypoxanthine futalosine + S-Adenosyl-L-methionine <=> Cyclic dehypoxanthine futalosine + 5'-Deoxyadenosine + L-Methionine (R08588, EC 1.21.98.1). Catalysed by cyclic dehypoxanthinyl futalosine synthase: HPF57_0679.
(5) Cyclic dehypoxanthine futalosine => 1,4-Dihydroxy-6-naphthoate. Cyclic dehypoxanthine futalosine <=> 1,4-Dihydroxy-6-naphthoate + Glycerone (R08589, EC 4.1.99.29). Catalysed by 5,8-dihydroxy-2-naphthoate synthase: HPF57_0172.

[Further reactions]
  4-Hydroxybenzoate + all-trans-Polyprenyl diphosphate => 4-Hydroxy-3-polyprenylbenzoate. all-trans-Polyprenyl diphosphate + 4-Hydroxybenzoate <=> 4-Hydroxy-3-polyprenylbenzoate + Diphosphate (R05000, EC 2.5.1.39). Catalysed by 4-hydroxybenzoate polyprenyltransferase: ubiA (HPF57_0040).
  2-Methoxy-6-all-trans-polyprenyl-1,4-benzoquinol => 5-Methoxy-2-methyl-3-(all-trans-polyprenyl)benzene-1,4-diol. S-Adenosyl-L-methionine + 2-Methoxy-6-all-trans-polyprenyl-1,4-benzoquinol <=> S-Adenosyl-L-homocysteine + 5-Methoxy-2-methyl-3-(all-trans-polyprenyl)benzene-1,4-diol (R09737, EC 2.1.1.201). Catalysed by demethylmenaquinone methyltransferase / 2-methoxy-6-polyprenyl-1,4-benzoquinol methylase: ubiE (HPF57_1398).
  Demethylmenaquinol => Menaquinol. Demethylmenaquinol + S-Adenosyl-L-methionine <=> Menaquinol + S-Adenosyl-L-homocysteine (R09736, EC 2.1.1.163). Catalysed by demethylmenaquinone methyltransferase / 2-methoxy-6-polyprenyl-1,4-benzoquinol methylase: ubiE.
  4-Hydroxy-3-polyprenylbenzoate => 2-Polyprenylphenol. 2-Polyprenylphenol + CO2 <=> 4-Hydroxy-3-polyprenylbenzoate (R04985, EC 4.1.1.98). Catalysed by 4-hydroxy-3-polyprenylbenzoate decarboxylase: yigC (HPF57_1021); flavin prenyltransferase: ubiD (HPF57_1391).
  6-Amino-6-deoxyfutalosine => Futalosine. 6-Amino-6-deoxyfutalosine + H2O <=> Futalosine + Ammonia (R10695, EC 3.5.4.40). Catalysed by aminodeoxyfutalosine deaminase: orf1 (HPF57_0320).
  2-Polyprenyl-6-methoxy-1,4-benzoquinone + S-Adenosyl-L-methionine <=> 2-Polyprenyl-3-methyl-6-methoxy-1,4-benzoquinone + S-Adenosyl-L-homocysteine (R08774). Catalysed by demethylmenaquinone methyltransferase / 2-methoxy-6-polyprenyl-1,4-benzoquinol methylase: ubiE.

[Modules complete in this genome]
  Menaquinone biosynthesis, modified futalosine pathway (M00931)
